Cardiolipin Biosynthesis CL(15:0/i-17:0/18:0/18:2(9Z,11Z)) (SMP0223156)

Organism: Homo sapiens
Category: Metabolite Pathway / Metabolic

Description:
Cardiolipin (CL) is an important component of the inner mitochondrial membrane where it constitutes about 20% of the total lipid composition. It is essential for the optimal function of numerous enzymes that are involved in mitochondrial energy metabolism (Wikipedia). Cardiolipin biosynthesis occurs mainly in the mitochondria, but there also exists an alternative synthesis route for CDP-diacylglycerol that takes place in the endoplasmic reticulum. This second route may supplement this pathway. All membrane-localized enzymes are coloured dark green in the image. First, dihydroxyacetone phosphate (or glycerone phosphate) from glycolysis is used by the cytosolic enzyme glycerol-3-phosphate dehydrogenase [NAD(+)] to synthesize sn-glycerol 3-phosphate. Second, the mitochondrial outer membrane enzyme glycerol-3-phosphate acyltransferase esterifies an acyl-group to the sn-1 position of sn-glycerol 3-phosphate to form 1-acyl-sn-glycerol 3-phosphate (lysophosphatidic acid or LPA). Third, the enzyme 1-acyl-sn-glycerol-3-phosphate acyltransferase converts LPA into phosphatidic acid (PA or 1,2-diacyl-sn-glycerol 3-phosphate) by esterifying an acyl-group to the sn-2 position of the glycerol backbone. PA is then transferred to the inner mitochondrial membrane to continue cardiolipin synthesis. Fourth, magnesium-dependent phosphatidate cytidylyltransferase catalyzes the conversion of PA into CDP-diacylglycerol. Fifth, CDP-diacylglycerol--glycerol-3-phosphate 3-phosphatidyltransferase synthesizes phosphatidylglycerophosphate (PGP). Sixth, phosphatidylglycerophosphatase and protein-tyrosine phosphatase dephosphorylates PGP to form phosphatidylglycerol (PG). Last, cardiolipin synthase catalyzes the synthesis of cardiolipin by transferring a phosphatidyl group from a second CDP-diacylglycerol to PG. It requires a divalent metal cation cofactor.

Reactions among these elements:
1. Dihydroxyacetone phosphate + NADH => Glycerol 3-phosphate + NAD; catalyst: Glycerol-3-phosphate dehydrogenase [NAD(+)], cytoplasmic (GPD1)
2. CDP-DG(15:0/15:0) + Glycerol 3-phosphate => PGP(15:0/15:0) + Cytidine monophosphate; catalyst: CDP-diacylglycerol--glycerol-3-phosphate 3-phosphatidyltransferase, mitochondrial

Proteins:
Glycerol-3-phosphate dehydrogenase [NAD(+)], cytoplasmic (GPD1, P21695); 1-Acyl-sn-glycerol-3-phosphate acyltransferase epsilon (AGPAT5, Q9NUQ2); Phosphatidate cytidylyltransferase 2 (CDS2, O95674); CDP-diacylglycerol--glycerol-3-phosphate 3-phosphatidyltransferase, mitochondrial (PGS1, Q32NB8); Phosphatidylglycerophosphatase and protein-tyrosine phosphatase 1 (PTPMT1, Q8WUK0); Cardiolipin synthase (CRLS1, Q9UJA2); Glycerol-3-phosphate acyltransferase

Genes in the diagram:
GPAM

Metabolites:
CDP-DG(15:0/15:0); Coenzyme A; Cytidine monophosphate; Cytidine triphosphate; Dihydroxyacetone phosphate; Glycerol 3-phosphate; Hydrogen Ion; LysoPA(15:0/0:0); NAD; NADH; Oleoyl-CoA; PA(15:0/15:0); PG(16:0/16:0); PGP(15:0/15:0); Phosphate; Pyrophosphate; Tetradecanoyl-CoA ; Water

References:
PMID 16678169, PMID 21173190, PMID 22409430, PMID 18238778, PMID 24549054, PMID 7772607, PMID 14702039, PMID 17974005